One subsystem of MIT1002_PriorityList_SEED_model (C-CoMP-STC/GEM-mit1002), a genome-scale metabolic model of Alteromonas macleodii: 7 reactions and 6 genes.
The model file names no subsystems; reactions are grouped by the subsystem or pathway that their identifiers have in BiGG, VMH, KEGG or MetaCyc, so a group may be only a fragment of its pathway.

- L-Glutamate + Methanamine ⇌ NH3 + N-Methyl-L-glutamate in the cytosol_0. Methylamine:L-glutamate N-methyltransferase (EC 2.1.1.21), encoded by MIT1002_02124.
- ATP + D-fructose-6-phosphate → ADP + H+ + D-fructose-1,6-bisphosphate in the cytosol_0. ATP:D-fructose-6-phosphate 1-phosphotransferase (EC 2.7.1.11), encoded by MIT1002_01991.
- H2O + D-fructose-1,6-bisphosphate → Phosphate + D-fructose-6-phosphate in the cytosol_0. D-Fructose-1,6-bisphosphate 1-phosphohydrolase (EC 3.1.3.11), encoded by MIT1002_00169.
- D-fructose-1,6-bisphosphate ⇌ Glycerone-phosphate + Glyceraldehyde3-phosphate in the cytosol_0. D fructose 1 6 bisphosphate D glyceraldehyde 3 phosphate lyase glycerone phosphate forming (EC 4.1.2.13), encoded by MIT1002_00864.
- NAD + S-(Hydroxymethyl)glutathione ⇌ NADH + H+ + S-Formylglutathione in the cytosol_0. S-(hydroxymethyl)glutathione dehydrogenase (EC 1.-.-.-, 1.1.1.284), encoded by MIT1002_03089.
- H2O + S-Formylglutathione ⇌ GSH + Formate + H+ in the cytosol_0. S-Formylglutathione hydrolase (EC 3.1.2.12), encoded by MIT1002_03419.
- GSH + Formaldehyde ⇌ S-(Hydroxymethyl)glutathione in the cytosol_0. S-(hydroxymethyl)glutathione synthase (EC 4.4.1.22), encoded by unknown gene.

Subsystem: Methane metabolism